TBE6-bin-10_model_KBase_model (celawson87/reverseEcology): Amino sugar and nucleotide sugar metabolism
Organism: an organism or community that the file does not name
6 reactions and 8 genes.
The model file names no subsystems; reactions are grouped by the subsystem or pathway that their identifiers have in BiGG, VMH, KEGG or MetaCyc, so a group may be only a fragment of its pathway.

1. UDP-N-acetylmuramate:NADP+ oxidoreductase, EC 1.1.1.158, 1.3.1.98
   NADP + UDP-MurNAc ⇌ NADPH + H+ + UDP-N-acetylglucosamine enolpyruvate  (cytosol_0)
   Genes: TBE6-bin-10.genome.CDS.4193 or TBE6-bin-10.genome.CDS.3496

2. Phosphoenolpyruvate UDP N acetyl D glucosamine 1 carboxyvinyl transferase, EC 2.5.1.7
   UDP-N-acetylglucosamine + Phosphoenolpyruvate ⇌ Phosphate + UDP-N-acetylglucosamine enolpyruvate  (cytosol_0)
   Genes: TBE6-bin-10.genome.CDS.3162

3. Acetyl-CoA:D-glucosamine-1-phosphate N-acetyltransferase, EC 2.3.1.157
   Acetyl-CoA + D-Glucosamine1-phosphate → CoA + H+ + N-Acetyl-D-glucosamine1-phosphate  (cytosol_0)
   Genes: (TBE6-bin-10.genome.CDS.4493) and (TBE6-bin-10.genome.CDS.4493)

4. UTP:N-acetyl-alpha-D-glucosamine-1-phosphate uridylyltransferase, EC 2.7.7.23
   UTP + N-Acetyl-D-glucosamine1-phosphate ⇌ PPi + UDP-N-acetylglucosamine  (cytosol_0)
   Genes: (TBE6-bin-10.genome.CDS.4493) and (TBE6-bin-10.genome.CDS.4493)

5. UDP-N-acetyl-D-glucosamine 4-epimerase, EC 5.1.3.2, 5.1.3.7
   UDP-N-acetylglucosamine ⇌ UDP-N-acetyl-D-galactosamine  (cytosol_0)
   Genes: TBE6-bin-10.genome.CDS.5381 or TBE6-bin-10.genome.CDS.4064

6. D-Glucosamine 1-phosphate 1,6-phosphomutase, EC 5.4.2.10
   D-Glucosamine1-phosphate ⇌ D-Glucosamine phosphate  (cytosol_0)
   Genes: TBE6-bin-10.genome.CDS.5249 or TBE6-bin-10.genome.CDS.5765

Genes: TBE6-bin-10.genome.CDS.5381, TBE6-bin-10.genome.CDS.4064, TBE6-bin-10.genome.CDS.4193, TBE6-bin-10.genome.CDS.3496, TBE6-bin-10.genome.CDS.3162, TBE6-bin-10.genome.CDS.4493, TBE6-bin-10.genome.CDS.5249, TBE6-bin-10.genome.CDS.5765